Gut microbiome atlas model msp_0025: Selenocompound metabolism
Organism: Akkermansia muciniphila (metagenomic species pangenome msp_0025)
4 reactions.
The model file names no subsystems; reactions are grouped by the subsystem or pathway that their identifiers have in BiGG, VMH, KEGG or MetaCyc, so a group may be only a fragment of its pathway.

- H2O + Selenomethionine ⇌ NH3 + 2-Oxobutyrate + Methaneselenol in the cytosol. Selenomethionine methanethiol-lyase (deaminating) (EC 4.4.1.11), no gene assigned.
- ATP + Selenate ⇌ PPi + Adenylylselenate in the cytosol. ATP:sulfate adenylyltransferase (EC 2.7.7.4), no gene assigned.
- H2O + Selenocystathionine → NH3 + Pyruvate + Selenohomocysteine in the cytosol. Selenocystathionine L-homocysteine-lyase (deaminating) (EC 4.4.1.8), no gene assigned.
- 3 NADPH + 3 H+ + Selenite → 3 H2O + 3 NADP + Selenide in the cytosol. Hydrogen selenide:NADP+ oxidoreductase (EC 1.8.1.-), no gene assigned.